Vitamin A metabolism in Helicobacter pylori Hp P 11
Subsystem of AGORA2 Helicobacter pylori Hp P 11, a genome-scale metabolic model of Helicobacter pylori Hp P 11, version 2.01. It holds 4 reactions and 5 genes.
Reactions are grouped by the subsystem they have in other AGORA2 strains.

1. Retinol Dehydrogenase (All-Trans), EC 1.1.1.1, 1.1.1.105
   NAD+ + All-trans-Retinol <-> H+ + NADH + All-trans-Retinal  (cytoplasm)
   Genes: AYS06_RS07190 or AYS06_RS02880

2. Retinol Isomerase (11-Cis), EC 5.2.1.7
   All-trans-Retinol <-> 11-cis-retinol  (cytoplasm)
   Genes: WP_000160994.1

3. Long-Chain-Alcohol O-Fatty-Acyltransferase, EC 2.3.1.75, 2.3.1.76, 2.3.1.135
   Palmitoyl-CoA (n-C16:0CoA) + 11-cis-retinol <-> 11-Cis-Retinyl-Palmitate + CoA  (cytoplasm)
   Genes: WP_001898883.1 or AYS06_RS05825

4. Acyl-CoA:retinol O-acyltransferase
   Acyl coenzyme A + All-trans-Retinol <-> Retinyl Ester + CoA + H+  (cytoplasm)
   Genes: WP_001898883.1 or AYS06_RS05825